SRR9220123.asm1 (Gibbons-Lab/2021_microbiome_course_data): Nucleotide Salvage Pathway
Organism: an organism or community that the file does not name
150 reactions and 126 genes.
The model file names no subsystems; reactions are grouped by the subsystem or pathway that their identifiers have in BiGG, VMH, KEGG or MetaCyc, so a group may be only a fragment of its pathway.

1. 2',3'-cyclic-nucleotide phosphodiesterase (UMP) (periplasm), EC 3.1.4.16
   2',3'-Cyclic UMP + H2O -> 3 UMP + H+  (periplasm)
   Genes: k141_2_54
   Rhea 27878, 27879; KEGG R03538; MetaNetX MNXR94723

2. 3'-nucleotidase (UMP) (periplasm), EC 3.1.3.6
   3 UMP + H2O -> Phosphate + Uridine  (periplasm)
   Genes: k141_2_54 or k141_59_112
   Rhea 27890, 27891; KEGG R01877; MetaNetX MNXR94932

3. 2',3'-cyclic-nucleotide phosphodiesterase (CMP) (periplasm), EC 3.1.4.16
   2',3'-Cyclic CMP + H2O -> 3 CMP + H+  (periplasm)
   Genes: k141_2_54
   Rhea 27882, 27883; KEGG R03929; MetaNetX MNXR94724

4. 3'-nucleotidase (CMP) (periplasm), EC 3.1.3.6
   3 CMP + H2O -> Cytidine + Phosphate  (periplasm)
   Genes: k141_241_83 or k141_2_54 or k141_59_112
   Rhea 27894, 27895; KEGG R02370; MetaNetX MNXR94934

5. 2',3'-cyclic-nucleotide phosphodiesterase (AMP) (periplasm), EC 3.1.4.16
   2',3'-Cyclic AMP + H2O -> 3 AMP + H+  (periplasm)
   Genes: k141_2_54
   Rhea 27886, 27887; KEGG R03537; MetaNetX MNXR94722

6. 3'-nucleotidase (AMP) (periplasm), EC 3.1.3.6
   3 AMP + H2O -> Adenosine + Phosphate  (periplasm)
   Genes: k141_241_83 or k141_2_54 or k141_59_112
   Rhea 27898, 27899; KEGG R01562; MetaNetX MNXR94935

7. 2',3'-cyclic-nucleotide phosphodiesterase (GMP) (periplasm), EC 3.1.4.16
   2',3'-Cyclic GMP + H2O -> Guanosine 3 phosphate + H+  (periplasm)
   Genes: k141_2_54
   Rhea 27858, 27859; KEGG R05135; MetaNetX MNXR94725

8. 3'-nucleotidase (GMP) (periplasm), EC 3.1.3.6
   Guanosine 3 phosphate + H2O -> Guanosine + Phosphate  (periplasm)
   Genes: k141_2_54 or k141_59_112
   Rhea 27862, 27863; KEGG R02148; MetaNetX MNXR94936

9. Adenylate kinase, EC 2.7.4.3
   AMP + ATP <-> 2 ADP  (cytosol)
   Genes: k141_59_24
   Rhea 12973, 12974; KEGG R00127; MetaNetX MNXR95450

10. Adentylate kinase (GTP), EC 2.7.4.10, 2.7.4.4
   AMP + GTP <-> ADP + GDP  (cytosol)
   Genes: k141_59_24
   Rhea 29863, 29864; MetaNetX MNXR95452

11. Adenylate cyclase, EC 4.6.1.1
   ATP -> CAMP + Diphosphate  (cytosol)
   Genes: k141_74_39 or k141_95_75
   Rhea 15389, 15390; KEGG R00089; MetaNetX MNXR95444

12. 3',5'-cyclic-nucleotide phosphodiesterase, EC 3.1.4.17, 3.1.4.53
   CAMP + H2O -> AMP + H+  (cytosol)
   Genes: k141_138_103 or k141_199_6
   Rhea 25277, 25278; KEGG R00191; MetaNetX MNXR95886

13. AMP nucleosidase, EC 3.2.2.4
   AMP + H2O -> Adenine + Alpha-D-Ribose 5-phosphate  (cytosol)
   Genes: k141_76_10
   MetaNetX MNXR95827

14. Adenine deaminase, EC 3.5.4.2
   Adenine + H2O + H+ -> Hypoxanthine + Ammonium  (cytosol)
   Genes: k141_95_71
   Rhea 23688, 23689; KEGG R01244; MetaNetX MNXR95443

15. Hypoxanthine dehydrogenase, EC 1.17.1.4
   H2O + Hypoxanthine + NAD+ -> H+ + NADH + Xanthine  (cytosol)
   Genes: k141_71_12 or k141_71_18 or k141_71_3 or k141_71_5 or (k141_71_17 and k141_71_5) or (k141_71_3 and k141_71_4) or (k141_71_3 and k141_71_5) or (k141_71_4 and k141_9_31) or (k141_71_3 and k141_71_4 and k141_71_5)
   Rhea 24670, 24671; KEGG R01768; MetaNetX MNXR100747

16. Purine-nucleoside phosphorylase (Xanthosine), EC 2.4.2.-, 2.4.2.1
   Phosphate + Xanthosine <-> Alpha-D-Ribose 1-phosphate + Xanthine  (cytosol)
   Genes: k141_167_49 or k141_81_7
   Rhea 27638, 27639; KEGG R02297; MetaNetX MNXR103349

17. Purine-nucleoside phosphorylase (Adenosine), EC 2.4.2.1
   Adenosine + Phosphate <-> Adenine + Alpha-D-Ribose 1-phosphate  (cytosol)
   Genes: k141_167_49 or k141_81_7
   Rhea 27642, 27643; KEGG R01561; MetaNetX MNXR103343

18. Adenine phosphoribosyltransferase, EC 2.4.2.7, 2.4.2.8
   Adenine + 5-Phospho-alpha-D-ribose 1-diphosphate -> AMP + Diphosphate  (cytosol)
   Genes: k141_167_188 or k141_59_29
   Rhea 16609, 16610; KEGG R00190; MetaNetX MNXR95482

19. Purine-nucleoside phosphorylase (Deoxyadenosine), EC 2.4.2.1
   Deoxyadenosine + Phosphate <-> 2-Deoxy-D-ribose 1-phosphate + Adenine  (cytosol)
   Genes: k141_167_49 or k141_81_7
   Rhea 27742, 27743; KEGG R02557; MetaNetX MNXR103344

20. Deoxyuridine phosphorylase, EC 2.4.2.1, 2.4.2.2, 2.4.2.3, 2.4.2.4
   Deoxyuridine + Phosphate <-> 2-Deoxy-D-ribose 1-phosphate + Uracil  (cytosol)
   Genes: k141_167_47 or k141_167_49 or k141_74_63 or k141_81_7
   Rhea 22824, 22825; KEGG R02484; MetaNetX MNXR97818

21. Purine-nucleoside phosphorylase (Deoxyguanosine), EC 2.4.2.1, 2.4.2.4
   Deoxyguanosine + Phosphate <-> 2-Deoxy-D-ribose 1-phosphate + Guanine  (cytosol)
   Genes: k141_167_49 or k141_81_7
   Rhea 27738, 27739; KEGG R01969; MetaNetX MNXR103346

22. Purine-nucleoside phosphorylase (Deoxyinosine), EC 2.4.2.1, 2.4.2.4
   Deoxyinosine + Phosphate <-> 2-Deoxy-D-ribose 1-phosphate + Hypoxanthine  (cytosol)
   Genes: k141_167_49 or k141_81_7
   Rhea 27750, 27751; KEGG R02748; MetaNetX MNXR103348

23. Thymidine phosphorylase, EC 2.4.2.2, 2.4.2.4
   Phosphate + Thymidine <-> 2-Deoxy-D-ribose 1-phosphate + Thymine  (cytosol)
   Genes: k141_167_47 or k141_81_7
   Rhea 16037, 16038; KEGG R01570; MetaNetX MNXR104887

24. Hypoxanthine phosphoribosyltransferase (Hypoxanthine), EC 2.4.2.8
   Hypoxanthine + 5-Phospho-alpha-D-ribose 1-diphosphate -> IMP + Diphosphate  (cytosol)
   Genes: k141_136_20 or k141_167_188
   Rhea 17973, 17974; KEGG R01132; MetaNetX MNXR100752

25. 5'-nucleotidase (IMP), EC 3.1.3.5, 3.1.3.99
   H2O + IMP -> Inosine + Phosphate  (cytosol)
   Genes: k141_198_8 or k141_241_83 or k141_47_29 or k141_59_18
   Rhea 27718, 27719; KEGG R01126; MetaNetX MNXR102030

26. Inosine hydrolase, EC 3.2.2.1, 3.2.2.2, 3.2.2.8
   H2O + Inosine -> Hypoxanthine + D-Ribose  (cytosol)
   Genes: k141_109_64 or k141_167_96 or k141_64_71
   Rhea 16657, 16658; KEGG R01770; MetaNetX MNXR100844

27. Purine-nucleoside phosphorylase (Inosine), EC 2.4.2.1, 2.4.2.15
   Inosine + Phosphate <-> Hypoxanthine + Alpha-D-Ribose 1-phosphate  (cytosol)
   Genes: k141_167_49 or k141_81_7
   Rhea 27646, 27647; KEGG R01863; MetaNetX MNXR103347

28. Purine-nucleoside phosphorylase (Guanosine), EC 2.4.2.1, 2.4.2.15
   Guanosine + Phosphate <-> Guanine + Alpha-D-Ribose 1-phosphate  (cytosol)
   Genes: k141_167_49 or k141_81_7
   Rhea 13233, 13234; KEGG R02147; MetaNetX MNXR103345

29. Guanine deaminase, EC 3.5.4.3
   Guanine + H2O + H+ -> Ammonium + Xanthine  (cytosol)
   Genes: k141_197_11 or k141_71_20
   Rhea 14665, 14666; KEGG R01676; MetaNetX MNXR100464

30. Xanthine dehydrogenase, EC 1.17.1.4
   H2O + NAD+ + Xanthine -> H+ + NADH + Urate  (cytosol)
   Genes: k141_71_12 or k141_71_18 or k141_71_5 or k141_9_29 or (k141_71_17 and k141_71_5) or (k141_71_3 and k141_71_4) or (k141_71_3 and k141_71_5) or (k141_71_4 and k141_9_31) or (k141_71_3 and k141_71_4 and k141_71_5)
   Rhea 16669, 16670; KEGG R02103; MetaNetX MNXR105225

31. Xanthine phosphoribosyltransferase, EC 2.4.2.22, 2.4.2.8
   5-Phospho-alpha-D-ribose 1-diphosphate + Xanthine -> Diphosphate + Xanthosine 5'-phosphate  (cytosol)
   Genes: k141_136_20 or k141_167_188
   Rhea 10800, 10801; KEGG R02142; MetaNetX MNXR105243

32. 5'-nucleotidase (XMP), EC 3.1.3.5
   H2O + Xanthosine 5'-phosphate -> Phosphate + Xanthosine  (cytosol)
   Genes: k141_241_83 or k141_2_54 or k141_59_18
   Rhea 28530, 28531; KEGG R02719; MetaNetX MNXR102029

33. Xanthosine hydrolase, EC 3.2.2.1
   H2O + Xanthosine -> D-Ribose + Xanthine  (cytosol)
   Genes: k141_109_64 or k141_167_96 or k141_64_71
   Rhea 27994, 27995; KEGG R02143; MetaNetX MNXR105245

34. Guanine phosphoribosyltransferase, EC 2.4.2.22, 2.4.2.7, 2.4.2.8
   Guanine + 5-Phospho-alpha-D-ribose 1-diphosphate -> GMP + Diphosphate  (cytosol)
   Genes: k141_136_20 or k141_167_188 or k141_59_29
   Rhea 25424, 25425; KEGG R01229; MetaNetX MNXR100409

35. Guanylate kinase (GMP:ATP), EC 2.7.4.8
   ATP + GMP <-> ADP + GDP  (cytosol)
   Genes: k141_95_54
   Rhea 20780, 20781; KEGG R00332; MetaNetX MNXR100144

36. 5'-nucleotidase (GMP), EC 3.1.3.5
   GMP + H2O -> Guanosine + Phosphate  (cytosol)
   Genes: k141_109_18 or k141_130_28 or k141_241_83 or k141_2_54 or k141_47_29 or k141_59_18
   Rhea 27714, 27715; KEGG R01227; MetaNetX MNXR100381

37. Guanosine kinase, EC 2.7.1.73
   ATP + Guanosine -> ADP + GMP + H+  (cytosol)
   Genes: k141_59_21
   Rhea 27710, 27711; KEGG R01228; MetaNetX MNXR100432

38. Pyrimidine-nucleoside phosphorylase (uracil), EC 2.4.2.2, 2.4.2.3
   Phosphate + Uridine <-> Alpha-D-Ribose 1-phosphate + Uracil  (cytosol)
   Genes: k141_167_47 or k141_74_63
   Rhea 24388, 24389; KEGG R01876; MetaNetX MNXR103377

39. Dihydrouracil dehydrogenase (NAD), EC 1.3.1.1
   5,6-dihydrouracil + NAD+ <-> H+ + NADH + Uracil  (cytosol)
   Genes: k141_109_48 or k141_109_49 or (k141_109_48 and k141_109_49)
   Rhea 20189, 20190; KEGG R00977; MetaNetX MNXR97816

40. Pyrimidine oxygenase
   H+ + NADH + O2 + Uracil -> NAD+ + Ureidoacrylate peracid  (cytosol)
   Genes: k141_21_15 or (k141_21_15 and k141_21_20)
   MetaNetX MNXR103383

41. Peroxyureidoacrylate hydrolase, EC 3.5.1.110
   H2O + Ureidoacrylate peracid -> Carbamate + H+ + Peroxyaminoacrylate  (cytosol)
   Genes: k141_21_19
   Rhea 31591, 31592; KEGG R09947; MetaNetX MNXR105143

42. Carbamate deaminase, EC 3.5.1.110, 4.2.1.104
   Carbamate + 2 H+ -> CO2 + Ammonium  (cytosol)
   Genes: none (spontaneous)
   Rhea 15649, 15650; KEGG R07316; MetaNetX MNXR96481

43. Peroxyaminoacrylate reductase
   NADH + Peroxyaminoacrylate -> 3-Aminoacrylate + H2O + NAD+  (cytosol)
   Genes: k141_21_18
   MetaNetX MNXR103056

44. 3-aminoacrylate hydrolase, EC 3.5.1.-
   3-Aminoacrylate + H2O + H+ -> Malonate semialdehyde + Ammonium  (cytosol)
   Genes: k141_21_17
   Rhea 34947, 34948; KEGG R09983; MetaNetX MNXR94854

45. Uracil phosphoribosyltransferase, EC 2.4.2.9
   5-Phospho-alpha-D-ribose 1-diphosphate + Uracil -> Diphosphate + UMP  (cytosol)
   Genes: k141_22_15
   Rhea 13017, 13018; KEGG R00966; MetaNetX MNXR105142

46. 5'-nucleotidase (UMP), EC 3.1.3.5
   H2O + UMP -> Phosphate + Uridine  (cytosol)
   Genes: k141_130_28 or k141_167_38 or k141_241_83 or k141_2_54 or k141_59_18
   Rhea 29359, 29360; KEGG R00963; MetaNetX MNXR102032

47. Uridine kinase  ATPUridine, EC 2.7.1.213, 2.7.1.48
   ATP + Uridine -> ADP + H+ + UMP  (cytosol)
   Genes: k141_210_26
   Rhea 16825, 16826; KEGG R00964; MetaNetX MNXR105162

48. UMP kinase, EC 2.7.4.14, 2.7.4.22, 2.7.4.4
   ATP + UMP <-> ADP + UDP  (cytosol)
   Genes: k141_167_196 or k141_167_233 or k141_42_93 or (k141_167_233 and k141_42_93)
   Rhea 24400, 24401; KEGG R00158; MetaNetX MNXR105118

49. Uridine kinase (GTP:Uridine), EC 2.7.1.48
   GTP + Uridine -> GDP + H+ + UMP  (cytosol)
   Genes: k141_210_26
   Rhea 27650, 27651; KEGG R00968; MetaNetX MNXR105163

50. Insosine kinase, EC 2.7.1.73
   ATP + Inosine -> ADP + H+ + IMP  (cytosol)
   Genes: k141_59_21
   Rhea 21140, 21141; KEGG R01131; MetaNetX MNXR100845

51. Ap4A synthetase, EC 2.7.7
   2 ATP + H+ -> P1,P4-Bis(5'-adenosyl) tetraphosphate + Diphosphate  (cytosol)
   Genes: k141_192_29 or k141_71_27
   Rhea 34935, 34936; MetaNetX MNXR95858

52. Ap4A hydrolase, EC 3.6.1.41
   P1,P4-Bis(5'-adenosyl) tetraphosphate + H2O -> 2 ADP + 2 H+  (cytosol)
   Genes: k141_167_116
   Rhea 24252, 24253; KEGG R00125; MetaNetX MNXR95856

53. ATP amine hydrolysis (spontaneous), EC 3.5.4.17, 3.5.4.18
   ATP + H2O + H+ -> ITP + Ammonium  (cytosol)
   Genes: none (spontaneous)
   Rhea 13037, 13038; KEGG R00088; MetaNetX MNXR96130

54. Adentylate kinase (ITP)
   AMP + ITP <-> ADP + IDP  (cytosol)
   Genes: k141_59_24
   Rhea 29867, 29868; MetaNetX MNXR95453

55. Nucleoside-triphosphatase (ITP), EC 3.6.1.5
   H2O + ITP -> H+ + IDP + Phosphate  (cytosol)
   Genes: k141_167_59 or k141_2_110
   Rhea 28330, 28331; KEGG R00719; MetaNetX MNXR100892

56. Nucleoside triphosphate pyrophosphorylase (itp), EC 3.6.1.-, 3.6.1.8, 3.6.1.9
   H2O + ITP -> H+ + IMP + Diphosphate  (cytosol)
   Genes: k141_229_71 or k141_71_103
   Rhea 29399, 29400; KEGG R00720; MetaNetX MNXR102056

57. Cytosine deaminase, EC 3.5.4.1
   Cytosine + H2O + H+ -> Ammonium + Uracil  (cytosol)
   Genes: k141_197_11 or k141_59_151
   Rhea 20605, 20606; KEGG R00974; MetaNetX MNXR96927

58. Cytidylate kinase (CMP), EC 2.7.4.14, 2.7.4.25
   ATP + CMP <-> ADP + CDP  (cytosol)
   Genes: k141_167_196 or k141_42_93
   Rhea 11600, 11601; KEGG R00512; MetaNetX MNXR97047

59. CDP phosphohydrolase, EC 3.6.1.5, 3.6.1.6
   CDP + H2O -> CMP + H+ + Phosphate  (cytosol)
   Genes: k141_95_21
   KEGG R00514; MetaNetX MNXR96559

60. Nucleoside-diphosphate kinase (ATP:CDP), EC 2.7.4.6
   ATP + CDP <-> ADP + CTP  (cytosol)
   Genes: k141_182_122 or k141_200_32 or k141_59_24
   Rhea 25237, 25238; KEGG R00570; MetaNetX MNXR101936

61. Nucleoside-triphosphatase (CTP), EC 3.6.1.15, 3.6.1.5
   CTP + H2O -> CDP + H+ + Phosphate  (cytosol)
   Genes: k141_2_110 or k141_95_49
   Rhea 29387, 29388; KEGG R00569; MetaNetX MNXR102045

62. Pyruvate kinase(4), EC 2.7.1.40
   CDP + H+ + Phosphoenolpyruvate -> CTP + Pyruvate  (cytosol)
   Genes: k141_157_110 or k141_182_122
   KEGG R00572; MetaNetX MNXR103373

63. Nucleoside triphosphate pyrophosphorylase (ctp), EC 3.6.1.65, 3.6.1.8, 3.6.1.9
   CTP + H2O -> CMP + H+ + Diphosphate  (cytosol)
   Genes: k141_182_38 or k141_229_71
   Rhea 27762, 27763; KEGG R00515; MetaNetX MNXR102053

64. Ribonucleoside triphosphate reductase  CTP, EC 1.17.4.2
   CTP + Reduced thioredoxin -> DCTP + H2O + Oxidized thioredoxin  (cytosol)
   Genes: k141_2_34 or k141_74_17
   KEGG R02022; MetaNetX MNXR104076

65. DCTP deaminase, EC 3.5.4.13
   DCTP + H2O + H+ -> DUTP + Ammonium  (cytosol)
   Genes: k141_210_25
   Rhea 22680, 22681; KEGG R02325; MetaNetX MNXR97201

66. DUTP diphosphatase, EC 3.6.1.-, 3.6.1.23, 3.6.1.9
   DUTP + H2O -> DUMP + H+ + Diphosphate  (cytosol)
   Genes: k141_195_127 or k141_229_71 or k141_95_46
   Rhea 10248, 10249; KEGG R02100; MetaNetX MNXR97822

67. 5'-nucleotidase (dUMP), EC 3.1.3.5, 3.1.3.89
   DUMP + H2O -> Deoxyuridine + Phosphate  (cytosol)
   Genes: k141_109_18 or k141_167_38 or k141_195_85 or k141_241_83 or k141_2_54
   Rhea 29355, 29356; KEGG R02102; MetaNetX MNXR102028

68. Deoxyuridine kinase (ATP:Deoxyuridine), EC 2.7.1.145, 2.7.1.21
   ATP + Deoxyuridine -> ADP + DUMP + H+  (cytosol)
   Genes: k141_205_42
   Rhea 28206, 28207; KEGG R02099; MetaNetX MNXR97817

69. Thymidylate synthase, EC 2.1.1.45
   DUMP + 5,10-Methylenetetrahydrofolate -> 7,8-Dihydrofolate + DTMP  (cytosol)
   Genes: k141_229_28
   Rhea 12104, 12105; KEGG R02101; MetaNetX MNXR104889

70. DTMP kinase, EC 2.7.4.12, 2.7.4.13, 2.7.4.9
   ATP + DTMP <-> ADP + DTDP  (cytosol)
   Genes: k141_75_43
   Rhea 13517, 13518; KEGG R02094; MetaNetX MNXR97804

71. Nucleoside-diphosphate kinase (ATP:dTDP), EC 2.7.4.6
   ATP + DTDP <-> ADP + DTTP  (cytosol)
   Genes: k141_200_32 or k141_59_24
   Rhea 27682, 27683; KEGG R02093; MetaNetX MNXR101937

72. Nucleoside triphosphate pyrophosphorylase (dttp), EC 3.6.1.19, 3.6.1.9
   DTTP + H2O -> DTMP + H+ + Diphosphate  (cytosol)
   Genes: k141_142_34 or k141_195_127 or k141_229_71
   Rhea 28534, 28535; KEGG R11323; MetaNetX MNXR97809

73. 5'-nucleotidase (dTMP), EC 3.1.3.35, 3.1.3.5, 3.1.3.89
   DTMP + H2O -> Phosphate + Thymidine  (cytosol)
   Genes: k141_109_18 or k141_167_38 or k141_195_85 or k141_241_83 or k141_2_54
   Rhea 11080, 11081; KEGG R01569; MetaNetX MNXR102035

74. Thymidine kinase (ATP:thymidine), EC 2.7.1.145, 2.7.1.21
   ATP + Thymidine -> ADP + DTMP + H+  (cytosol)
   Genes: k141_205_42
   Rhea 19129, 19130; KEGG R01567; MetaNetX MNXR104885

75. RE2954
   DTDP + H+ + Phosphoenolpyruvate -> DTTP + Pyruvate  (cytosol)
   Genes: k141_157_110

76. Uridylate kinase (dUMP), EC 2.7.4.13, 2.7.4.4, 2.7.4.9
   ATP + DUMP <-> ADP + DUDP  (cytosol)
   Genes: k141_167_233 or k141_42_93 or k141_75_43
   Rhea 30655, 30656; KEGG R02098; MetaNetX MNXR105160

77. Nucleoside-diphosphate kinase (ATP:dUDP), EC 2.7.4.6
   ATP + DUDP <-> ADP + DUTP  (cytosol)
   Genes: k141_200_32 or k141_59_24
   Rhea 28582, 28583; KEGG R02331; MetaNetX MNXR101938

78. Nucleoside-diphosphate kinase (ATP:dCDP), EC 2.7.4.6
   ATP + DCDP <-> ADP + DCTP  (cytosol)
   Genes: k141_200_32 or k141_59_24
   Rhea 27678, 27679; KEGG R02326; MetaNetX MNXR101939

79. Nucleoside triphosphate pyrophosphorylase (dctp), EC 3.6.1.12, 3.6.1.65, 3.6.1.9
   DCTP + H2O -> DCMP + H+ + Diphosphate  (cytosol)
   Genes: k141_182_38 or k141_195_127 or k141_229_71
   Rhea 22636, 22637; KEGG R01668; MetaNetX MNXR97203

80. Cytidylate kinase (dCMP), EC 2.7.4.13, 2.7.4.14, 2.7.4.25
   ATP + DCMP <-> ADP + DCDP  (cytosol)
   Genes: k141_42_93
   Rhea 25094, 25095; KEGG R01665; MetaNetX MNXR97053

81. 5'-nucleotidase (dCMP), EC 3.1.3.5, 3.1.3.89
   DCMP + H2O -> Deoxycytidine + Phosphate  (cytosol)
   Genes: k141_109_18 or k141_195_85 or k141_241_83 or k141_2_54
   Rhea 29363, 29364; KEGG R01664; MetaNetX MNXR102033

82. Deoxycytidine deaminase, EC 3.5.4.5
   Deoxycytidine + H2O + H+ -> Deoxyuridine + Ammonium  (cytosol)
   Genes: k141_109_45
   Rhea 13433, 13434; KEGG R02485; MetaNetX MNXR97207

83. Ribonucleoside-triphosphate reductase (CTP) (flavodoxin)
   CTP + Flavodoxin (reduced) - obsolete -> DCTP + Flavodoxin (oxidized) - obsolete + H2O  (cytosol)
   Genes: (k141_130_18 and k141_2_34) or (k141_2_34 and k141_71_32) or (k141_0_73 and k141_130_18 and k141_2_34 and k141_2_35) or (k141_0_73 and k141_2_34 and k141_2_35 and k141_71_32)
   MetaNetX MNXR104077

84. Ribonucleoside-diphosphate reductase (CDP), EC 1.17.4.1
   CDP + Reduced thioredoxin -> DCDP + H2O + Oxidized thioredoxin  (cytosol)
   Genes: k141_197_34 or k141_74_17 or (k141_109_134 and k141_109_135) or (k141_109_134 and k141_197_34) or (k141_109_134 and k141_59_6) or (k141_109_134 and k141_74_17) or (k141_241_19 and k141_241_20) or (k141_109_134 and k141_109_135 and k141_197_34) or (k141_109_134 and k141_109_135 and k141_74_17) or (k141_241_18 and k141_241_19 and k141_241_20)
   KEGG R02024; MetaNetX MNXR104064

85. Ribonucleoside-diphosphate reductase (CDP) (glutaredoxin)
   CDP + Glutaredoxin (reduced) -> DCDP + Glutaredoxin (oxidized) + H2O  (cytosol)
   Genes: k141_99_12 or (k141_241_19 and k141_241_20 and k141_42_33) or (k141_241_19 and k141_241_20 and k141_75_76) or (k141_241_19 and k141_241_20 and k141_95_17) or (k141_241_19 and k141_241_20 and k141_99_12)
   MetaNetX MNXR104065

86. Diguanylate cyclase
   2 GTP -> Cyclic diguanosine monophosphate + 2 Diphosphate  (cytosol)
   Genes: k141_157_12 or k141_159_7 or k141_159_8 or k141_17_18 or k141_17_4 or k141_182_11 or k141_182_12 or k141_182_4 or k141_184_6 or k141_186_4 or k141_199_4 or k141_210_27 or k141_21_34 or k141_59_110
   MetaNetX MNXR97353

87. GTP diphosphohydrolase, EC 3.6.1.5
   GTP + 2 H2O -> GMP + 2 H+ + 2 Phosphate  (cytosol)
   Genes: k141_95_56
   MetaNetX MNXR100458

88. GTP amine hydrolysis (spontaneous)
   GTP + H2O + H+ -> Ammonium + XTP  (cytosol)
   Genes: none (spontaneous)
   MetaNetX MNXR100459

89. Nucleoside triphosphate pyrophosphorylase (xtp), EC 3.6.1.-, 3.6.1.66
   H2O + XTP -> H+ + Diphosphate + Xanthosine 5'-phosphate  (cytosol)
   Genes: k141_229_71 or k141_71_103
   Rhea 28610, 28611; KEGG R02720; MetaNetX MNXR102051

90. Guanylate cyclase, EC 4.6.1.1, 4.6.1.2
   GTP -> 3',5'-Cyclic GMP + Diphosphate  (cytosol)
   Genes: k141_184_6 or k141_186_4 or k141_199_4 or k141_201_23
   Rhea 13665, 13666; KEGG R00434; MetaNetX MNXR100463

91. 3',5'-cyclic-nucleotide phosphodiesterase, EC 3.1.4.17, 3.1.4.35
   3',5'-Cyclic GMP + H2O -> GMP + H+  (cytosol)
   Genes: k141_186_4 or k141_199_6 or k141_210_27 or k141_52_3
   Rhea 16957, 16958; KEGG R01234; MetaNetX MNXR100078

92. Linear diguanylate phosphodiesterase
   5-Phosphoguanylyl(3->5)guanosine + H2O -> 2 GMP + H+  (cytosol)
   Genes: k141_186_4
   MetaNetX MNXR101036

93. Nucleoside diphosphatase  GDP, EC 3.6.1.42, 3.6.1.5, 3.6.1.6
   GDP + H2O -> GMP + H+ + Phosphate  (cytosol)
   Genes: k141_75_7 or k141_95_21
   Rhea 22156, 22157; KEGG R00328; MetaNetX MNXR101928

94. Nucleoside diphosphatase  UDP, EC 3.1.3.2, 3.6.1.5, 3.6.1.6, 3.6.1.9
   H2O + UDP -> H+ + Phosphate + UMP  (cytosol)
   Genes: k141_95_21
   KEGG R00155; MetaNetX MNXR101931

95. Nucleoside-diphosphate kinase (ATP:GDP), EC 2.7.4.6
   ATP + GDP <-> ADP + GTP  (cytosol)
   Genes: k141_182_122 or k141_200_32 or k141_59_24
   Rhea 27686, 27687; KEGG R00330; MetaNetX MNXR96119

96. Nucleoside-diphosphate kinase (ATP:UDP), EC 2.7.4.6
   ATP + UDP <-> ADP + UTP  (cytosol)
   Genes: k141_200_32 or k141_59_24
   Rhea 25098, 25099; KEGG R00156; MetaNetX MNXR101935

97. Nucleoside triphosphate pyrophosphorylase (utp), EC 3.6.1.8, 3.6.1.9
   H2O + UTP -> H+ + Diphosphate + UMP  (cytosol)
   Genes: k141_142_34 or k141_229_71
   Rhea 29395, 29396; KEGG R00662; MetaNetX MNXR102055

98. Ribonucleoside triphosphate reductase  UTP, EC 1.17.4.2
   Reduced thioredoxin + UTP -> DUTP + H2O + Oxidized thioredoxin  (cytosol)
   Genes: k141_2_34 or k141_74_17
   KEGG R02023; MetaNetX MNXR104079

99. Ribonucleoside-triphosphate reductase (UTP) (flavodoxin)
   Flavodoxin (reduced) - obsolete + UTP -> DUTP + Flavodoxin (oxidized) - obsolete + H2O  (cytosol)
   Genes: (k141_130_18 and k141_2_34) or (k141_2_34 and k141_71_32) or (k141_0_73 and k141_130_18 and k141_2_34 and k141_2_35) or (k141_0_73 and k141_2_34 and k141_2_35 and k141_71_32)
   MetaNetX MNXR104080

100. Nicotinate-nucleotide adenylyltransferase, EC 2.7.7.1, 2.7.7.18
   ATP + H+ + Nicotinate D-ribonucleotide <-> Deamino-NAD+ + Diphosphate  (cytosol)
   Genes: k141_64_59
   Rhea 22860, 22861; KEGG R03005; MetaNetX MNXR101978

101. 5'-nucleotidase (XMP), EC 3.1.3.5
   H2O + Xanthosine 5'-phosphate -> Phosphate + Xanthosine  (periplasm)
   Genes: k141_207_68 or k141_59_18
   Rhea 28530, 28531; KEGG R02719; MetaNetX MNXR102029

102. 5'-nucleotidase (IMP), EC 3.1.3.5, 3.1.3.99
   H2O + IMP -> Inosine + Phosphate  (periplasm)
   Genes: k141_207_68 or k141_59_18
   Rhea 27718, 27719; KEGG R01126; MetaNetX MNXR102030

103. 5'-nucleotidase (dIMP) (periplasm)
   DIMP C10H12N4O7P + H2O -> Deoxyinosine + Phosphate  (periplasm)
   Genes: k141_207_68 or k141_59_18
   Rhea 29383, 29384; MetaNetX MNXR102031

104. 5'-nucleotidase (dUMP), EC 3.1.3.5, 3.1.3.89
   DUMP + H2O -> Deoxyuridine + Phosphate  (periplasm)
   Genes: k141_207_68 or k141_59_18
   Rhea 29355, 29356; KEGG R02102; MetaNetX MNXR102028

105. 5'-nucleotidase (UMP), EC 3.1.3.5
   H2O + UMP -> Phosphate + Uridine  (periplasm)
   Genes: k141_207_68 or k141_59_112 or k141_59_18
   Rhea 29359, 29360; KEGG R00963; MetaNetX MNXR102032

106. 5'-nucleotidase (dCMP), EC 3.1.3.5, 3.1.3.89
   DCMP + H2O -> Deoxycytidine + Phosphate  (periplasm)
   Genes: k141_207_68 or k141_59_18
   Rhea 29363, 29364; KEGG R01664; MetaNetX MNXR102033

107. 5'-nucleotidase (CMP), EC 3.1.3.5, 3.1.3.91
   CMP + H2O -> Cytidine + Phosphate  (cytosol)
   Genes: k141_130_28 or k141_241_83 or k141_2_54 or k141_59_18
   Rhea 29367, 29368; KEGG R00511; MetaNetX MNXR102034

108. Cytidine deaminase, EC 3.5.4.5
   Cytidine + H2O + H+ -> Ammonium + Uridine  (cytosol)
   Genes: k141_109_45
   Rhea 16069, 16070; KEGG R01878; MetaNetX MNXR97039

109. ATP:cytidine 5'-phosphotransferase, EC 2.7.1.213, 2.7.1.48
   ATP + Cytidine -> ADP + CMP + H+  (cytosol)
   Genes: k141_210_26
   Rhea 24674, 24675; KEGG R00513; MetaNetX MNXR97041

110. Cytidine kinase (GTP), EC 2.7.1.213, 2.7.1.48
   Cytidine + GTP -> CMP + GDP + H+  (cytosol)
   Genes: k141_210_26
   Rhea 28162, 28163; KEGG R00517; MetaNetX MNXR97042

111. 5'-nucleotidase (CMP), EC 3.1.3.5, 3.1.3.91
   CMP + H2O -> Cytidine + Phosphate  (periplasm)
   Genes: k141_207_68 or k141_59_112 or k141_59_18
   Rhea 29367, 29368; KEGG R00511; MetaNetX MNXR102034

112. 5'-nucleotidase (dTMP), EC 3.1.3.35, 3.1.3.5, 3.1.3.89
   DTMP + H2O -> Phosphate + Thymidine  (periplasm)
   Genes: k141_207_68 or k141_59_18
   Rhea 11080, 11081; KEGG R01569; MetaNetX MNXR102035

113. 5'-nucleotidase (dAMP), EC 3.1.3.5, 3.1.3.89
   DAMP + H2O -> Deoxyadenosine + Phosphate  (periplasm)
   Genes: k141_207_68 or k141_59_18
   Rhea 29371, 29372; KEGG R02088; MetaNetX MNXR102036

114. 5'-nucleotidase (AMP), EC 3.1.3.5
   AMP + H2O -> Adenosine + Phosphate  (cytosol)
   Genes: k141_109_18 or k141_130_28 or k141_198_8 or k141_241_83 or k141_2_54 or k141_47_29 or k141_59_18
   Rhea 29375, 29376; KEGG R00183; MetaNetX MNXR102037

115. Adenosine deaminase, EC 3.5.4.4
   Adenosine + H2O + H+ -> Inosine + Ammonium  (cytosol)
   Genes: k141_197_11 or k141_99_44
   Rhea 24408, 24409; KEGG R01560; MetaNetX MNXR95432

116. Adenosine kinase, EC 2.7.1.20, 2.7.1.74
   Adenosine + ATP -> ADP + AMP + H+  (cytosol)
   Genes: k141_182_25 or k141_47_54 or k141_59_24
   Rhea 20824, 20825; KEGG R00185; MetaNetX MNXR95456

117. 5'-nucleotidase (AMP), EC 3.1.3.5
   AMP + H2O -> Adenosine + Phosphate  (periplasm)
   Genes: k141_207_68 or k141_59_112 or k141_59_18
   Rhea 29375, 29376; KEGG R00183; MetaNetX MNXR102037

118. 5'-nucleotidase (dGMP), EC 3.1.3.5, 3.1.3.89
   DGMP + H2O -> Deoxyguanosine + Phosphate  (periplasm)
   Genes: k141_207_68 or k141_59_18
   Rhea 29379, 29380; KEGG R01968; MetaNetX MNXR102038

119. 5'-nucleotidase (GMP), EC 3.1.3.5
   GMP + H2O -> Guanosine + Phosphate  (periplasm)
   Genes: k141_207_68 or k141_59_112 or k141_59_18
   Rhea 27714, 27715; KEGG R01227; MetaNetX MNXR100381

120. Nucleoside-triphosphatase (GTP), EC 3.6.1.15, 3.6.1.5, 3.6.5.1, 3.6.5.2, 3.6.5.3, 3.6.5.4, 3.6.5.5, 3.6.5.6
   GTP + H2O -> GDP + H+ + Phosphate  (cytosol)
   Genes: k141_109_76 or k141_167_18 or k141_16_32 or k141_241_65 or k141_2_101 or k141_2_110 or k141_47_88 or k141_71_56 or (k141_32_1 and k141_47_88 and k141_71_103)
   Rhea 19669, 19670; KEGG R00335; MetaNetX MNXR102043

121. Nucleoside-triphosphatase (GTP) (periplasm), EC 3.6.1.15, 3.6.1.5, 3.6.5.1, 3.6.5.2, 3.6.5.3, 3.6.5.4, 3.6.5.5, 3.6.5.6
   GTP + H2O -> GDP + H+ + Phosphate  (periplasm)
   Genes: k141_42_163
   Rhea 19669, 19670; KEGG R00335; MetaNetX MNXR102043

122. Nucleoside triphosphate pyrophosphorylase (gtp), EC 3.6.1.-, 3.6.1.8, 3.6.1.9
   GTP + H2O -> GMP + H+ + Diphosphate  (cytosol)
   Genes: k141_167_164 or k141_229_71 or (k141_241_19 and k141_241_20)
   Rhea 29391, 29392; KEGG R00426; MetaNetX MNXR102052

123. Nucleoside triphosphate pyrophosphorylase (atp), EC 3.6.1.8, 3.6.1.9
   ATP + H2O -> AMP + H+ + Diphosphate  (cytosol)
   Genes: k141_229_71 or k141_42_88
   Rhea 14245, 14246; KEGG R00087; MetaNetX MNXR102054

124. Nucleoside triphosphate tripolyhydrolase
   GTP + H2O -> Guanosine + Inorganic triphosphate  (cytosol)
   Genes: k141_167_223
   Rhea 30559, 30560; MetaNetX MNXR102058

125. Pyruvate kinase(2), EC 2.7.1.40
   H+ + Phosphoenolpyruvate + UDP -> Pyruvate + UTP  (cytosol)
   Genes: k141_157_110 or k141_182_122
   KEGG R00659; MetaNetX MNXR103372

126. Pyruvate kinase(3), EC 2.7.1.40
   GDP + H+ + Phosphoenolpyruvate -> GTP + Pyruvate  (cytosol)
   Genes: k141_157_110 or k141_182_122
   Rhea 30295, 30296; KEGG R00430; MetaNetX MNXR100460

127. Ribonucleoside-diphosphate reductase (ADP), EC 1.17.4.1
   ADP + Reduced thioredoxin -> DADP + H2O + Oxidized thioredoxin  (cytosol)
   Genes: k141_197_34 or k141_74_17 or (k141_109_134 and k141_109_135) or (k141_109_134 and k141_197_34) or (k141_109_134 and k141_59_6) or (k141_109_134 and k141_74_17) or (k141_241_19 and k141_241_20) or (k141_109_134 and k141_109_135 and k141_197_34) or (k141_109_134 and k141_109_135 and k141_74_17) or (k141_241_18 and k141_241_19 and k141_241_20)
   KEGG R02017; MetaNetX MNXR104060

128. Deoxyadenylate kinase, EC 2.7.4.11, 2.7.4.13, 2.7.4.3
   ATP + DAMP <-> ADP + DADP  (cytosol)
   Genes: k141_59_24
   Rhea 23100, 23101; KEGG R01547; MetaNetX MNXR96117

129. Nucleoside-diphosphate kinase (ATP:dADP), EC 2.7.4.6
   ATP + DADP <-> ADP + DATP  (cytosol)
   Genes: k141_200_32 or k141_59_24
   Rhea 27674, 27675; KEGG R01137; MetaNetX MNXR101940

130. DATP amine hydrolysis (spontaneous)
   DATP + H2O + H+ -> DITP(4-) + Ammonium  (cytosol)
   Genes: none (spontaneous)
   MetaNetX MNXR97174

131. Nucleoside-triphosphatase (dITP)
   DITP(4-) + H2O -> DIDP; 2'-deoxyinosine-5'-diphosphate(3-) + H+ + Phosphate  (cytosol)
   Genes: k141_167_59 or k141_71_103
   Rhea 30859, 30860; MetaNetX MNXR102040

132. Nucleoside triphosphate pyrophosphorylase (ditp), EC 3.6.1.-, 3.6.1.66
   DITP(4-) + H2O -> DIMP C10H12N4O7P + H+ + Diphosphate  (cytosol)
   Genes: k141_229_71 or k141_71_103
   Rhea 28342, 28343; KEGG R03531; MetaNetX MNXR102050

133. 5'-nucleotidase (dIMP)
   DIMP C10H12N4O7P + H2O -> Deoxyinosine + Phosphate  (cytosol)
   Genes: k141_109_18 or k141_195_85 or k141_241_83 or k141_47_29
   Rhea 29383, 29384; MetaNetX MNXR102031

134. Nucleoside triphosphate pyrophosphorylase (datp), EC 3.6.1.19, 3.6.1.9
   DATP + H2O -> DAMP + H+ + Diphosphate  (cytosol)
   Genes: k141_157_99 or k141_229_71
   Rhea 28334, 28335; MetaNetX MNXR97173

135. 5'-nucleotidase (dAMP), EC 3.1.3.5, 3.1.3.89
   DAMP + H2O -> Deoxyadenosine + Phosphate  (cytosol)
   Genes: k141_109_18 or k141_195_85 or k141_241_83 or k141_2_54 or k141_59_18
   Rhea 29371, 29372; KEGG R02088; MetaNetX MNXR102036

136. Deoxyadenosine deaminase, EC 3.5.4.4
   Deoxyadenosine + H2O + H+ -> Deoxyinosine + Ammonium  (cytosol)
   Genes: k141_197_11 or k141_99_44
   Rhea 28190, 28191; KEGG R02556; MetaNetX MNXR97076

137. Ribonucleoside-diphosphate reductase (ADP) (glutaredoxin)
   ADP + Glutaredoxin (reduced) -> DADP + Glutaredoxin (oxidized) + H2O  (cytosol)
   Genes: k141_99_12 or (k141_241_19 and k141_241_20 and k141_42_33) or (k141_241_19 and k141_241_20 and k141_75_76) or (k141_241_19 and k141_241_20 and k141_95_17) or (k141_241_19 and k141_241_20 and k141_99_12)
   MetaNetX MNXR104061

138. Ribonucleoside-diphosphate reductase (GDP), EC 1.17.4.1
   GDP + Reduced thioredoxin -> DGDP + H2O + Oxidized thioredoxin  (cytosol)
   Genes: k141_197_34 or k141_74_17 or (k141_109_134 and k141_109_135) or (k141_109_134 and k141_197_34) or (k141_109_134 and k141_59_6) or (k141_109_134 and k141_74_17) or (k141_241_19 and k141_241_20) or (k141_109_134 and k141_109_135 and k141_197_34) or (k141_109_134 and k141_109_135 and k141_74_17) or (k141_241_18 and k141_241_19 and k141_241_20)
   KEGG R02019; MetaNetX MNXR104062

139. Deoxyguanylate kinase (dGMP:ATP), EC 2.7.4.12, 2.7.4.13, 2.7.4.8
   ATP + DGMP <-> ADP + DGDP  (cytosol)
   Genes: k141_95_54
   Rhea 12697, 12698; KEGG R02090; MetaNetX MNXR97320

140. Nucleoside-diphosphate kinase (ATP:dGDP), EC 2.7.4.6
   ATP + DGDP <-> ADP + DGTP  (cytosol)
   Genes: k141_200_32 or k141_59_24
   Rhea 27690, 27691; KEGG R01857; MetaNetX MNXR96118

141. Nucleoside triphosphate pyrophosphorylase (dgtp), EC 3.6.1.-, 3.6.1.19, 3.6.1.9
   DGTP + H2O -> DGMP + H+ + Diphosphate  (cytosol)
   Genes: k141_167_164 or k141_229_71
   Rhea 28362, 28363; KEGG R01855; MetaNetX MNXR102049

142. 5'-nucleotidase (dGMP), EC 3.1.3.5, 3.1.3.89
   DGMP + H2O -> Deoxyguanosine + Phosphate  (cytosol)
   Genes: k141_109_18 or k141_195_85 or k141_241_83 or k141_2_54 or k141_47_29 or k141_59_18
   Rhea 29379, 29380; KEGG R01968; MetaNetX MNXR102038

143. Nucleoside triphosphate tripolyhydrolase, EC 3.1.5.1
   DGTP + H2O -> Deoxyguanosine + Inorganic triphosphate  (cytosol)
   Genes: k141_167_223
   Rhea 15193, 15194; KEGG R01856; MetaNetX MNXR102057

144. Ribonucleoside-diphosphate reductase (GDP) (glutaredoxin)
   GDP + Glutaredoxin (reduced) -> DGDP + Glutaredoxin (oxidized) + H2O  (cytosol)
   Genes: k141_99_12 or (k141_241_19 and k141_241_20 and k141_42_33) or (k141_241_19 and k141_241_20 and k141_75_76) or (k141_241_19 and k141_241_20 and k141_95_17) or (k141_241_19 and k141_241_20 and k141_99_12)
   MetaNetX MNXR104063

145. Ribonucleoside-diphosphate reductase (UDP), EC 1.17.4.1
   Reduced thioredoxin + UDP -> DUDP + H2O + Oxidized thioredoxin  (cytosol)
   Genes: k141_197_34 or k141_229_71 or k141_74_17 or (k141_109_134 and k141_109_135) or (k141_109_134 and k141_197_34) or (k141_109_134 and k141_59_6) or (k141_109_134 and k141_74_17) or (k141_241_19 and k141_241_20) or (k141_109_134 and k141_109_135 and k141_197_34) or (k141_109_134 and k141_109_135 and k141_74_17) or (k141_241_18 and k141_241_19 and k141_241_20)
   KEGG R02018; MetaNetX MNXR104066

146. Ribonucleoside-diphosphate reductase (UDP) (glutaredoxin)
   Glutaredoxin (reduced) + UDP -> DUDP + Glutaredoxin (oxidized) + H2O  (cytosol)
   Genes: k141_99_12 or (k141_241_19 and k141_241_20 and k141_42_33) or (k141_241_19 and k141_241_20 and k141_75_76) or (k141_241_19 and k141_241_20 and k141_95_17) or (k141_241_19 and k141_241_20 and k141_99_12)
   MetaNetX MNXR104067

147. Ribonucleoside triphosphate reductase  ATP, EC 1.17.4.2
   ATP + Reduced thioredoxin -> DATP + H2O + Oxidized thioredoxin  (cytosol)
   Genes: k141_2_34 or k141_74_17
   KEGG R02014; MetaNetX MNXR104070

148. Ribonucleoside-triphosphate reductase (ATP) (flavodoxin)
   ATP + Flavodoxin (reduced) - obsolete -> DATP + Flavodoxin (oxidized) - obsolete + H2O  (cytosol)
   Genes: (k141_130_18 and k141_2_34) or (k141_2_34 and k141_71_32) or (k141_0_73 and k141_130_18 and k141_2_34 and k141_2_35) or (k141_0_73 and k141_2_34 and k141_2_35 and k141_71_32)
   MetaNetX MNXR104071

149. Ribonucleoside triphosphate reductase  GTP, EC 1.17.4.2
   GTP + Reduced thioredoxin -> DGTP + H2O + Oxidized thioredoxin  (cytosol)
   Genes: k141_2_34 or k141_74_17
   KEGG R02020; MetaNetX MNXR104073

150. Ribonucleoside-triphosphate reductase (GTP) (flavodoxin)
   Flavodoxin (reduced) - obsolete + GTP -> DGTP + Flavodoxin (oxidized) - obsolete + H2O  (cytosol)
   Genes: (k141_130_18 and k141_2_34) or (k141_2_34 and k141_71_32) or (k141_0_73 and k141_130_18 and k141_2_34 and k141_2_35) or (k141_0_73 and k141_2_34 and k141_2_35 and k141_71_32)
   MetaNetX MNXR104074

Genes: k141_2_54, k141_21_17, k141_59_112, k141_241_83, k141_197_11, k141_99_44, k141_95_71, k141_59_24, k141_74_39, k141_95_75, k141_182_25, k141_47_54, k141_167_188, k141_59_29, k141_76_10, k141_167_116, k141_192_29, k141_71_27, k141_95_21, k141_59_151, k141_109_45, k141_210_26, k141_167_196, k141_42_93, k141_210_25, k141_95_54, k141_157_12, k141_159_7, k141_159_8, k141_17_18, k141_17_4, k141_182_11, k141_182_12, k141_182_4, k141_184_6, k141_186_4, k141_199_4, k141_210_27, k141_21_34, k141_59_110, k141_75_43, k141_109_48, k141_109_49, k141_205_42, k141_167_47, k141_167_49, k141_74_63, k141_81_7, k141_195_127, k141_229_71, k141_95_46, k141_59_21, k141_95_56, k141_201_23, k141_71_20, k141_136_20, k141_71_12, k141_71_18, k141_71_3, k141_71_5, k141_71_17, k141_71_4, k141_9_31, k141_109_64, k141_167_96, k141_64_71, k141_75_7, k141_182_122, k141_200_32, k141_64_59, k141_109_18, k141_167_38, k141_195_85, k141_59_18, k141_207_68, k141_198_8, k141_47_29, k141_130_28, k141_167_59, k141_2_110, k141_71_103, k141_109_76, k141_167_18, k141_16_32, k141_241_65, k141_2_101, k141_47_88, k141_71_56, k141_32_1, k141_42_163, k141_95_49, k141_167_164, k141_241_19, k141_241_20, k141_182_38, k141_157_99, k141_42_88, k141_142_34, k141_167_223, k141_138_103, k141_199_6, k141_52_3, k141_21_18, k141_157_110, k141_21_15, k141_21_20, k141_197_34, k141_74_17, k141_109_134, k141_109_135, k141_59_6, k141_241_18, k141_99_12, k141_42_33, k141_75_76, k141_95_17, k141_2_34, k141_130_18, k141_71_32, k141_0_73, k141_2_35, k141_229_28, k141_167_233, k141_22_15, k141_21_19, k141_9_29